Cardiolipin Biosynthesis CL(14:1(9Z)/14:1(9Z)/14:1(11Z)/24:1(11Z)) (PW010534)

Organism: Saccharomyces cerevisiae S288C
Source: YMDB

Reactions of these enzymes among the pathway's metabolites
1. PA(14:1(9Z)/14:1(9Z)) + Hydrogen Ion + Cytidine triphosphate => Pyrophosphate + CDP-DG(14:1(9Z)/14:1(9Z)); enzyme: Phosphatidate cytidylyltransferase (CDS1), Phosphatidate cytidylyltransferase, mitochondrial (TAM41)
2. CDP-DG(14:1(9Z)/14:1(9Z)) + Glycerol 3-phosphate => PGP(16:0/16:0) + Hydrogen Ion + Cytidine monophosphate; enzyme: CDP-diacylglycerol--glycerol-3-phosphate 3-phosphatidyltransferase (PGS1)
3. PGP(16:0/16:0) + water => phosphate + PG(16:0/16:0); enzyme: Phosphatidylglycerophosphatase GEP4, mitochondrial (GEP4)
4. PG(16:0/16:0) + CDP-DG(14:1(11Z)/24:1(11Z)) => Cytidine monophosphate + Hydrogen Ion + CL(14:1(9Z)/14:1(9Z)/14:1(11Z)/24:1(11Z)); enzyme: Cardiolipin synthase (CRD1)
5. CL(14:1(9Z)/14:1(9Z)/14:1(11Z)/24:1(11Z)) => 1-MLCL(0:0/16:0/16:0/16:0); enzyme: Cld1p (N1P9W4)
6. 2-MLCL(16:0/16:0/16:0/0:0) => CL(14:1(9Z)/14:1(9Z)/14:1(11Z)/24:1(11Z)); enzyme: Taz1p (N1NWI7)

Proteins
Probable 1-acyl-sn-glycerol-3-phosphate acyltransferase (SLC1, YDL052C, P33333); Glycerol-3-phosphate O-acyltransferase 1 (GPT1, YBL011W, P32784); Glycerol-3-phosphate O-acyltransferase 2 (GPT2, YKR067W, P36148); Lysophospholipid acyltransferase (ALE1, YOR175C, Q08548); CDP-diacylglycerol--glycerol-3-phosphate 3-phosphatidyltransferase (PGS1, YCL004W, P25578); Phosphatidate cytidylyltransferase (CDS1, YBR029C, P38221); Cardiolipin synthase (CRD1, YDL142C, Q07560); Lipase 5 (TGL5, YOR081C, Q12043); Lipase 4 (TGL4, YKR089C, P36165); Phosphatidylglycerophosphatase GEP4, mitochondrial (GEP4, YHR100C, P38812); Taz1p (N1NWI7); Cld1p (N1P9W4); Mitochondrial distribution and morphology protein 35 (MDM35, YKL053C-A, O60200); Mitochondrial distribution and morphology protein 10 (MDM10, YAL010C, P18409); Maintenance of mitochondrial morphology protein 1 (MMM1, YLL006W, P41800); Mitochondrial distribution and morphology protein 34 (MDM34, YGL219C, P53083); Phosphatidate cytidylyltransferase, mitochondrial (TAM41, YGR046W, P53230); Protein UPS1, mitochondrial (UPS1, YLR193C, Q05776); Lysophosphatidic acid:oleoyl-CoA acyltransferase 1 (LOA1, YPR139C, Q06508); Mitochondrial distribution and morphology protein 12 (MDM12, YOL009C, Q92328)

Metabolites
Coenzyme A; Glycerol 3-phosphate; Pyrophosphate; LPA(16:0/0:0); Cytidine triphosphate; Palmityl-CoA; Dihydroxyacetone phosphate; Cytidine monophosphate; NADPH; NADP; hexadec-2-enoyl-CoA; palmitoyl-CoA; hydron; water; phosphate; PA(16:0/16:1(9Z)); CL(14:1(9Z)/14:1(9Z)/14:1(11Z)/24:1(11Z)); 1-MLCL(0:0/16:0/16:0/16:0); 2-MLCL(16:0/16:0/16:0/0:0); CDP-DG(14:1(11Z)/24:1(11Z)); CDP-DG(14:1(9Z)/14:1(9Z)); PA(14:1(9Z)/14:1(9Z)); PGP(16:0/16:0); PG(16:0/16:0); Glycerone phosphate